One subsystem of AGORA2 Streptococcus agalactiae MRI Z1 218, a genome-scale metabolic model of Streptococcus agalactiae MRI Z1 218, version 2.01: 466 reactions and 131 genes (part 1 of 3).

- 1-hydroxy S-ibuprofen-glucuronide [extracellular space] + H+ [extracellular space] => 1-hydroxy S-ibuprofen-glucuronide [cytosol] + H+ [cytosol]. Glucuronate transport in via proton symport (in),1-hydroxy S-ibuprofen-glucuronide, no gene assigned.
- 1-hydroxy S-ibuprofen [cytosol] => 1-hydroxy S-ibuprofen [extracellular space]. beta-glucuronidase reaction product export,1-hydroxy S-ibuprofen, no gene assigned.
- 1-OH-midazolam-glucuronide [extracellular space] + H+ [extracellular space] => 1-OH-midazolam-glucuronide [cytosol] + H+ [cytosol]. Glucuronate transport in via proton symport 1-OH-midazolam-glucuronide, no gene assigned.
- 1-OH-midazolam [cytosol] => 1-OH-midazolam [extracellular space]. beta-glucuronidase reaction product export 1-OH-midazolam, no gene assigned.
- 2-hydroxy-atorvastatin-acyl-glucuronide [extracellular space] + H+ [extracellular space] => 2-hydroxy-atorvastatin-acyl-glucuronide [cytosol] + H+ [cytosol]. Glucuronate transport in via proton symport 2-hydroxy-atorvastatin-acyl-glucuronide, no gene assigned.
- 2-hydroxy-atorvastatin-acid / ortho-hydroxy-atorvastatin acid [cytosol] => 2-hydroxy-atorvastatin-acid / ortho-hydroxy-atorvastatin acid [extracellular space]. beta-glucuronidase reaction product export 2-hydroxy-atorvastatin-acid / ortho-hydroxy-atorvastatin acid, no gene assigned.
- 2-hydroxy-atorvastatin-lactone-glucuronide [extracellular space] + H+ [extracellular space] => 2-hydroxy-atorvastatin-lactone-glucuronide [cytosol] + H+ [cytosol]. Glucuronate transport in via proton symport 2-hydroxy-atorvastatin-lactone-glucuronide, no gene assigned.
- 2-hydroxy-atorvastatin-lactone / ortho-hydroxy-atorvastatin lactone [cytosol] => 2-hydroxy-atorvastatin-lactone / ortho-hydroxy-atorvastatin lactone [extracellular space]. beta-glucuronidase reaction product export 2-hydroxy-atorvastatin-lactone / ortho-hydroxy-atorvastatin lactone, no gene assigned.
- 2-hydroxy S-ibuprofen-glucuronide [extracellular space] + H+ [extracellular space] => 2-hydroxy S-ibuprofen-glucuronide [cytosol] + H+ [cytosol]. Glucuronate transport in via proton symport (in),2-hydroxy S-ibuprofen-glucuronide, no gene assigned.
- 2-hydroxy-S-ibuprofen [cytosol] => 2-hydroxy-S-ibuprofen [extracellular space]. beta-glucuronidase reaction product export,2-hydroxy-S-ibuprofen, no gene assigned.
- 2-Hydroxy Carbamazepine Glucuronide [extracellular space] + H+ [extracellular space] => 2-Hydroxy Carbamazepine Glucuronide [cytosol] + H+ [cytosol]. Glucuronate transport in via proton symport 2-Hydroxy Carbamazepine Glucuronide, no gene assigned.
- 2-Hydroxycarbamazepine [cytosol] => 2-Hydroxycarbamazepine [extracellular space]. beta-glucuronidase reaction product export 2-Hydroxycarbamazepine, no gene assigned.
- 2-Hydroxymetronidazole Glucuronide [extracellular space] + H+ [extracellular space] => 2-Hydroxymetronidazole Glucuronide [cytosol] + H+ [cytosol]. Glucuronate transport in via proton symport 2-Hydroxymetronidazole Glucuronide, no gene assigned.
- 2-Hydroxymetronidazole [cytosol] => 2-Hydroxymetronidazole [extracellular space]. beta-glucuronidase reaction product export 2-Hydroxymetronidazole, no gene assigned.
- 3-hydroxy S-ibuprofen-glucuronide [extracellular space] + H+ [extracellular space] => 3-hydroxy S-ibuprofen-glucuronide [cytosol] + H+ [cytosol]. Glucuronate transport in via proton symport (in),3-hydroxy S-ibuprofen-glucuronide, no gene assigned.
- 3-hydroxy S-ibuprofen [cytosol] => 3-hydroxy S-ibuprofen [extracellular space]. beta-glucuronidase reaction product export,3-hydroxy S-ibuprofen, no gene assigned.
- 3-methoxy-acetaminophen [cytosol] => 3-methoxy-acetaminophen [extracellular space]. beta-glucuronidase reaction product export 3-methoxy-acetaminophen, no gene assigned.
- 3-Hydroxy Carbamazepine Glucuronide [extracellular space] + H+ [extracellular space] => 3-Hydroxy Carbamazepine Glucuronide [cytosol] + H+ [cytosol]. Glucuronate transport in via proton symport 3-Hydroxy Carbamazepine Glucuronide, no gene assigned.
- 3-Hydroxycarbamazepine [cytosol] => 3-Hydroxycarbamazepine [extracellular space]. beta-glucuronidase reaction product export 3-Hydroxycarbamazepine, no gene assigned.
- 3-Hydroxydesloratadine Glucuronide [extracellular space] + H+ [extracellular space] => 3-Hydroxydesloratadine Glucuronide [cytosol] + H+ [cytosol]. Glucuronate transport in via proton symport 3-Hydroxydesloratadine Glucuronide, no gene assigned.
- 3-Hydroxydesloratadine [cytosol] => 3-Hydroxydesloratadine [extracellular space]. beta-glucuronidase reaction product export 3-Hydroxydesloratadine, no gene assigned.
- 3-Hydroxy N-Desethylamiodarone Glucuronide (3-Hydroxy_MDEA_Glc) (M15) [extracellular space] + H+ [extracellular space] => 3-Hydroxy N-Desethylamiodarone Glucuronide (3-Hydroxy_MDEA_Glc) (M15) [cytosol] + H+ [cytosol]. Glucuronate transport in via proton symport 3-Hydroxy N-Desethylamiodarone Glucuronide (3-Hydroxy_MDEA_Glc) (M15), no gene assigned.
- 3-Hydroxy N-Desethylamiodarone (3-Hydroxy_MDEA) (M8) [cytosol] => 3-Hydroxy N-Desethylamiodarone (3-Hydroxy_MDEA) (M8) [extracellular space]. beta-glucuronidase reaction product export 3-Hydroxy N-Desethylamiodarone (3-Hydroxy_MDEA) (M8), no gene assigned.
- 3-Hydroxymorphinan O-Glucuronide [extracellular space] + H+ [extracellular space] => 3-Hydroxymorphinan O-Glucuronide [cytosol] + H+ [cytosol]. Glucuronate transport in via proton symport 3-Hydroxymorphinan O-Glucuronide, no gene assigned.
- 3-Hydroxymorphinan [cytosol] => 3-Hydroxymorphinan [extracellular space]. beta-glucuronidase reaction product export 3-Hydroxymorphinan, no gene assigned.
- 4-Dehydroxytempol 1-O-Glucuronide [extracellular space] + H+ [extracellular space] => 4-Dehydroxytempol 1-O-Glucuronide [cytosol] + H+ [cytosol]. Glucuronate transport in via proton symport 4-Dehydroxytempol 1-O-Glucuronide, no gene assigned.
- 4-Dehydroxytempol [cytosol] => 4-Dehydroxytempol [extracellular space]. beta-glucuronidase reaction product export 4-Dehydroxytempol, no gene assigned.
- 4-OH-midazolam-glucuronide [extracellular space] + H+ [extracellular space] => 4-OH-midazolam-glucuronide [cytosol] + H+ [cytosol]. Glucuronate transport in via proton symport 4-OH-midazolam-glucuronide, no gene assigned.
- 4-OH-midazolam [cytosol] => 4-OH-midazolam [extracellular space]. beta-glucuronidase reaction product export 4-OH-midazolam, no gene assigned.
- 4-Hydroxydiclofenac Glucuronide [extracellular space] + H+ [extracellular space] => 4-Hydroxydiclofenac Glucuronide [cytosol] + H+ [cytosol]. Glucuronate transport in via proton symport 4-Hydroxydiclofenac Glucuronide, no gene assigned.
- 4-Hydroxydiclofenac [cytosol] => 4-Hydroxydiclofenac [extracellular space]. beta-glucuronidase reaction product export 4-Hydroxydiclofenac, no gene assigned.
- 4-Hydroxybenzyl Ketoprofen Glucuronide [extracellular space] + H+ [extracellular space] => 4-Hydroxybenzyl Ketoprofen Glucuronide [cytosol] + H+ [cytosol]. Glucuronate transport in via proton symport 4-Hydroxybenzyl Ketoprofen Glucuronide, no gene assigned.
- 4-Hydroxybenzyl Ketoprofen [cytosol] => 4-Hydroxybenzyl Ketoprofen [extracellular space]. beta-glucuronidase reaction product export 4-Hydroxybenzyl Ketoprofen, no gene assigned.
- 4-Hydroxy Levamisole Glucuronide [extracellular space] + H+ [extracellular space] => 4-Hydroxy Levamisole Glucuronide [cytosol] + H+ [cytosol]. Glucuronate transport in via proton symport 4-Hydroxy Levamisole Glucuronide, no gene assigned.
- 4-Hydroxy Levamisole (M1) [cytosol] => 4-Hydroxy Levamisole (M1) [extracellular space]. beta-glucuronidase reaction product export 4-Hydroxy Levamisole (M1), no gene assigned.
- 4-Hydroxymethamphetamine Glucuronide [extracellular space] + H+ [extracellular space] => 4-Hydroxymethamphetamine Glucuronide [cytosol] + H+ [cytosol]. Glucuronate transport in via proton symport 4-Hydroxymethamphetamine Glucuronide, no gene assigned.
- 4-Hydroxymethamphetamine [cytosol] => 4-Hydroxymethamphetamine [extracellular space]. beta-glucuronidase reaction product export 4-Hydroxymethamphetamine, no gene assigned.
- 4-Hydroxypropranolol Glucuronide [extracellular space] + H+ [extracellular space] => 4-Hydroxypropranolol Glucuronide [cytosol] + H+ [cytosol]. Glucuronate transport in via proton symport 4-Hydroxypropranolol Glucuronide, no gene assigned.
- 4-Hydroxypropanolol [cytosol] => 4-Hydroxypropanolol [extracellular space]. beta-glucuronidase reaction product export 4-Hydroxypropanolol, no gene assigned.
- 4-Hydroxy Triazolam Glucuronide [extracellular space] + H+ [extracellular space] => 4-Hydroxy Triazolam Glucuronide [cytosol] + H+ [cytosol]. Glucuronate transport in via proton symport 4-Hydroxy Triazolam Glucuronide, no gene assigned.
- 4-Hydroxytriazolam [cytosol] => 4-Hydroxytriazolam [extracellular space]. beta-glucuronidase reaction product export 4-Hydroxytriazolam, no gene assigned.
- 4-Hydroxyvoriconazole Glucuronide [extracellular space] + H+ [extracellular space] => 4-Hydroxyvoriconazole Glucuronide [cytosol] + H+ [cytosol]. Glucuronate transport in via proton symport 4-Hydroxyvoriconazole Glucuronide, no gene assigned.
- 4-Hydroxyvoriconazole [cytosol] => 4-Hydroxyvoriconazole [extracellular space]. beta-glucuronidase reaction product export 4-Hydroxyvoriconazole, no gene assigned.
- 5-hydroxy-fluvastatin-glucuronide [extracellular space] + H+ [extracellular space] => 5-hydroxy-fluvastatin-glucuronide [cytosol] + H+ [cytosol]. Glucuronate transport in via proton symport 5-hydroxy-fluvastatin-glucuronide, no gene assigned.
- 5-hydroxy-fluvastatin [cytosol] => 5-hydroxy-fluvastatin [extracellular space]. beta-glucuronidase reaction product export 5-hydroxy-fluvastatin, no gene assigned.
- 5-Hydroxy-Sulfapyridine-O-Glucuronide [extracellular space] + H+ [extracellular space] => 5-Hydroxy-Sulfapyridine-O-Glucuronide [cytosol] + H+ [cytosol]. Glucuronate transport in via proton symport 5-Hydroxy-Sulfapyridine-O-Glucuronide, no gene assigned.
- 5-Hydroxy-Sulfapyridine [cytosol] => 5-Hydroxy-Sulfapyridine [extracellular space]. beta-glucuronidase reaction product export 5-Hydroxy-Sulfapyridine, no gene assigned.
- 6-beta-OH-gliclazide-glucuronide [extracellular space] + H+ [extracellular space] => 6-beta-OH-gliclazide-glucuronide [cytosol] + H+ [cytosol]. Glucuronate transport in via proton symport 6-beta-OH-gliclazide-glucuronide, no gene assigned.
- 6-beta-OH-gliclazide [cytosol] => 6-beta-OH-gliclazide [extracellular space]. beta-glucuronidase reaction product export 6-beta-OH-gliclazide, no gene assigned.
- 6-hydroxy-fluvastatin-glucuronide [extracellular space] + H+ [extracellular space] => 6-hydroxy-fluvastatin-glucuronide [cytosol] + H+ [cytosol]. Glucuronate transport in via proton symport 6-hydroxy-fluvastatin-glucuronide, no gene assigned.
- 6-hydroxy-fluvastatin [cytosol] => 6-hydroxy-fluvastatin [extracellular space]. beta-glucuronidase reaction product export 6-hydroxy-fluvastatin, no gene assigned.
- 7-beta-OH-gliclazide-glucuronide [extracellular space] + H+ [extracellular space] => 7-beta-OH-gliclazide-glucuronide [cytosol] + H+ [cytosol]. Glucuronate transport in via proton symport (in),7-beta-OH-gliclazide-glucuronide, no gene assigned.
- 7-beta-OH-gliclazide [cytosol] => 7-beta-OH-gliclazide [extracellular space]. beta-glucuronidase reaction product export,7-beta-OH-gliclazide, no gene assigned.
- 7-hydroxy-Efavirenz Glucuronide [extracellular space] + H+ [extracellular space] => 7-hydroxy-Efavirenz Glucuronide [cytosol] + H+ [cytosol]. Glucuronate transport in via proton symport 7-hydroxy-Efavirenz Glucuronide, no gene assigned.
- 7-hydroxy-Efavirenz [cytosol] => 7-hydroxy-Efavirenz [extracellular space]. beta-glucuronidase reaction product export 7-hydroxy-Efavirenz, no gene assigned.
- 8,14-Dihydroxyefavirenz Glucuronide [extracellular space] + H+ [extracellular space] => 8,14-Dihydroxyefavirenz Glucuronide [cytosol] + H+ [cytosol]. Glucuronate transport in via proton symport 8 14-Dihydroxyefavirenz Glucuronide, no gene assigned.
- 8,14-Dihydroxyefavirenz [cytosol] => 8,14-Dihydroxyefavirenz [extracellular space]. beta-glucuronidase reaction product export 8 14-Dihydroxyefavirenz, no gene assigned.
- 8-hydroxy-Efavirenz Glucuronide [extracellular space] + H+ [extracellular space] => 8-hydroxy-Efavirenz Glucuronide [cytosol] + H+ [cytosol]. Glucuronate transport in via proton symport 8-hydroxy-Efavirenz Glucuronide, no gene assigned.
- 8-hydroxy-Efavirenz [cytosol] => 8-hydroxy-Efavirenz [extracellular space]. beta-glucuronidase reaction product export 8-hydroxy-Efavirenz, no gene assigned.
- Acetaldehyde [extracellular space] <=> Acetaldehyde [cytosol]. Acetaldehyde Reversible Transport, no gene assigned. MetaNetX MNXR95212.
- N-acetyl-D-glucosamine [extracellular space] + H+ [extracellular space] => N-acetyl-D-glucosamine [cytosol] + H+ [cytosol]. N-acetylglucosamine transport via proton symport irreversible, no gene assigned.
- N-acetyl-D-glucosamine [extracellular space] + Phosphoenolpyruvate [cytosol] => N-acetyl-D-glucosamine 6-phosphate(2-) [cytosol] + Pyruvate [cytosol]. N-Acetyl-D-glucosamine transport via PEP:Pyr PTS (EC 2.7.1.69), encoded by unknown genes and SAG0166_RS0109210. MetaNetX MNXR81468.
- Acetaminophen glucuronide [extracellular space] + H+ [extracellular space] => Acetaminophen glucuronide [cytosol] + H+ [cytosol]. Glucuronate transport in via proton symport Acetaminophen glucuronide, no gene assigned.
- Acetaminophen Glucuronide [extracellular space] + H+ [extracellular space] => Acetaminophen Glucuronide [cytosol] + H+ [cytosol]. Glucuronate transport in via proton symport Acetaminophen Glucuronide, no gene assigned.
- acetaminophen/ paracetamol [cytosol] => acetaminophen/ paracetamol [extracellular space]. beta-glucuronidase reaction product export Acetaminophen, no gene assigned.
- N-acetylneuraminate [extracellular space] + ATP [cytosol] + H2O [cytosol] => N-acetylneuraminate [cytosol] + ADP [cytosol] + H+ [cytosol] + phosphate [cytosol]. N-acetylneuraminic acid uptake via ABC transporter, no gene assigned.
- (R)-Acetoin [extracellular space] <=> (R)-Acetoin [cytosol]. R acetoin diffusion, no gene assigned.
- Acetyl 4-Aminobenzoylglycine Glucuronide [extracellular space] + H+ [extracellular space] => Acetyl 4-Aminobenzoylglycine Glucuronide [cytosol] + H+ [cytosol]. Glucuronate transport in via proton symport Acetyl 4-Aminobenzoylglycine Glucuronide, no gene assigned.
- Acetyl 4-Aminobenzoylglycine [cytosol] => Acetyl 4-Aminobenzoylglycine [extracellular space]. beta-glucuronidase reaction product export Acetyl 4-Aminobenzoylglycine, no gene assigned.
- Acetate [extracellular space] <=> Acetate [cytosol]. acetate transporter, no gene assigned.
- Adenosylcobalamin [extracellular space] + ATP [cytosol] + H2O [cytosol] => Adenosylcobalamin [cytosol] + ADP [cytosol] + H+ [cytosol] + phosphate [cytosol]. Adenosylcobalamin transport via ABC system, encoded by 1154881.3.1763_58.peg. MetaNetX MNXR79875.
- L-alanyl-L-aspartate [extracellular space] + ATP [cytosol] + H2O [cytosol] => ADP [cytosol] + L-alanyl-L-aspartate [cytosol] + H+ [cytosol] + phosphate [cytosol]. L-alanyl-L-aspartate transport via ABC system, encoded by SAG0166_RS0101720 or (SAG0166_RS0105180 or SAG0166_RS0101730) or (SAG0166_RS0105185 or SAG0166_RS0101725) or (SAG0166_RS0101740 or SAG0166_RS0110025). MetaNetX MNXR66728.
- L-alanyl-L-glutamine [extracellular space] + ATP [cytosol] + H2O [cytosol] => ADP [cytosol] + L-alanyl-L-glutamine [cytosol] + H+ [cytosol] + phosphate [cytosol]. L-alanyl-L-glutamine transport via ABC system, encoded by SAG0166_RS0101720 or (SAG0166_RS0105180 or SAG0166_RS0101730) or (SAG0166_RS0101725 or SAG0166_RS0105185) or (SAG0166_RS0101740 or SAG0166_RS0110025). MetaNetX MNXR66733.
- L-alanyl-L-glutamate [extracellular space] + ATP [cytosol] + H2O [cytosol] => ADP [cytosol] + L-alanyl-L-glutamate [cytosol] + H+ [cytosol] + phosphate [cytosol]. L-alanyl-L-glutamate transport via ABC system, encoded by SAG0166_RS0101720 or (SAG0166_RS0105180 or SAG0166_RS0101730) or (SAG0166_RS0101725 or SAG0166_RS0105185) or (SAG0166_RS0110025 or SAG0166_RS0101740). MetaNetX MNXR27782.
- L-alanylglycine [extracellular space] + ATP [cytosol] + H2O [cytosol] => ADP [cytosol] + L-alanylglycine [cytosol] + H+ [cytosol] + phosphate [cytosol]. L-alanylglycine transport via ABC system, encoded by SAG0166_RS0101720 or (SAG0166_RS0101730 or SAG0166_RS0105180) or (SAG0166_RS0105185 or SAG0166_RS0101725) or (SAG0166_RS0110025 or SAG0166_RS0101740). MetaNetX MNXR66734.
- L-alanyl-L-histidine [extracellular space] + ATP [cytosol] + H2O [cytosol] => ADP [cytosol] + L-alanyl-L-histidine [cytosol] + H+ [cytosol] + phosphate [cytosol]. L-alanyl-L-histidine transport via ABC system, encoded by SAG0166_RS0101720 or (SAG0166_RS0101730 or SAG0166_RS0105180) or (SAG0166_RS0101725 or SAG0166_RS0105185) or (SAG0166_RS0101740 or SAG0166_RS0110025). MetaNetX MNXR66735.
- L-alanyl-L-leucine [extracellular space] + ATP [cytosol] + H2O [cytosol] => ADP [cytosol] + L-alanyl-L-leucine [cytosol] + H+ [cytosol] + phosphate [cytosol]. L-alanyl-L-leucine transport via ABC system, encoded by SAG0166_RS0101720 or (SAG0166_RS0105180 or SAG0166_RS0101730) or (SAG0166_RS0105185 or SAG0166_RS0101725) or (SAG0166_RS0101740 or SAG0166_RS0110025). MetaNetX MNXR66736.
- L-alanyl-L-threonine [extracellular space] + ATP [cytosol] + H2O [cytosol] => ADP [cytosol] + L-alanyl-L-threonine [cytosol] + H+ [cytosol] + phosphate [cytosol]. L-alanyl-L-threonine transport via ABC system, encoded by SAG0166_RS0101720 or (SAG0166_RS0101730 or SAG0166_RS0105180) or (SAG0166_RS0101725 or SAG0166_RS0105185) or (SAG0166_RS0101740 or SAG0166_RS0110025). MetaNetX MNXR79909.
- L-alanine [extracellular space] + H+ [extracellular space] <=> L-alanine [cytosol] + H+ [cytosol]. L-Alanine Reversible Transport via Proton Symport, no gene assigned. MetaNetX MNXR95704.
- 4-Hydroxyalprazolam Glucuronide [extracellular space] + H+ [extracellular space] => 4-Hydroxyalprazolam Glucuronide [cytosol] + H+ [cytosol]. Glucuronate transport in via proton symport 4-Hydroxyalprazolam Glucuronide, no gene assigned.
- 4-Hydroxyalprazolam [cytosol] => 4-Hydroxyalprazolam [extracellular space]. beta-glucuronidase reaction product export 4-Hydroxyalprazolam, no gene assigned.
- Alpha-Hydroxyalprazolam Glucuronide [extracellular space] + H+ [extracellular space] => Alpha-Hydroxyalprazolam Glucuronide [cytosol] + H+ [cytosol]. Glucuronate transport in via proton symport Alpha-Hydroxyalprazolam Glucuronide, no gene assigned.
- Alpha-Hydroxyalprazolam [cytosol] => Alpha-Hydroxyalprazolam [extracellular space]. beta-glucuronidase reaction product export Alpha-Hydroxyalprazolam, no gene assigned.
- Desmethylalfentanil Glucuronide (AM14 Glucuronide) [extracellular space] + H+ [extracellular space] => Desmethylalfentanil Glucuronide (AM14 Glucuronide) [cytosol] + H+ [cytosol]. Glucuronate transport in via proton symport Desmethylalfentanil Glucuronide (AM14 Glucuronide), no gene assigned.
- Desmethylalfentanil (AM14) [cytosol] => Desmethylalfentanil (AM14) [extracellular space]. beta-glucuronidase reaction product export Desmethylalfentanil (AM14), no gene assigned.
- AM1c (cyclosporine) [cytosol] => AM1c (cyclosporine) [extracellular space]. beta-glucuronidase reaction product export AM1c (cyclosporine), no gene assigned.
- AM1c-glucuronide (cyclosporine) [extracellular space] + H+ [extracellular space] => AM1c-glucuronide (cyclosporine) [cytosol] + H+ [cytosol]. Glucuronate transport in via proton symport AM1c-glucuronide (cyclosporine), no gene assigned.
- N-(4-Hydroxyphenyl)Propanamide Glucuronide (AM5 Glucuronide) [extracellular space] + H+ [extracellular space] => N-(4-Hydroxyphenyl)Propanamide Glucuronide (AM5 Glucuronide) [cytosol] + H+ [cytosol]. Glucuronate transport in via proton symport N-(4-Hydroxyphenyl)Propanamide Glucuronide (AM5 Glucuronide), no gene assigned.
- N-(4-Hydroxyphenyl)Propanamide (AM5) [cytosol] => N-(4-Hydroxyphenyl)Propanamide (AM5) [extracellular space]. beta-glucuronidase reaction product export N-(4-Hydroxyphenyl)Propanamide (AM5), no gene assigned.
- Desmethylnoralfentanil Glucuronide (AM6 Glucuronide) [extracellular space] + H+ [extracellular space] => Desmethylnoralfentanil Glucuronide (AM6 Glucuronide) [cytosol] + H+ [cytosol]. Glucuronate transport in via proton symport Desmethylnoralfentanil Glucuronide (AM6 Glucuronide), no gene assigned.
- Desmethylnoralfentanil (AM6) [cytosol] => Desmethylnoralfentanil (AM6) [extracellular space]. beta-glucuronidase reaction product export Desmethylnoralfentanil (AM6), no gene assigned.
- Carboxylamiodarone Glucuronide (M19) [extracellular space] + H+ [extracellular space] => Carboxylamiodarone Glucuronide (M19) [cytosol] + H+ [cytosol]. Glucuronate transport in via proton symport Carboxylamiodarone Glucuronide (M19), no gene assigned.
- Carboxylamiodarone (M12) [cytosol] => Carboxylamiodarone (M12) [extracellular space]. beta-glucuronidase reaction product export Carboxylamiodarone (M12), no gene assigned.
- Amiodarone Glucuronide (M16) [extracellular space] + H+ [extracellular space] => Amiodarone Glucuronide (M16) [cytosol] + H+ [cytosol]. Glucuronate transport in via proton symport Amiodarone Glucuronide (M16), no gene assigned.
- Amiodarone [cytosol] => Amiodarone [extracellular space]. beta-glucuronidase reaction product export Amiodarone, no gene assigned.
- Amantadine M6 Glucuronide [extracellular space] + H+ [extracellular space] => Amantadine M6 Glucuronide [cytosol] + H+ [cytosol]. Glucuronate transport in via proton symport Amantadine M6 Glucuronide, no gene assigned.
- Oxidation Product Of M3 M6 [cytosol] => Oxidation Product Of M3 M6 [extracellular space]. beta-glucuronidase reaction product export Oxidation Product Of M3 M6, no gene assigned.
- 4-Aminobenzoylglycine Glucuronide [extracellular space] + H+ [extracellular space] => 4-Aminobenzoylglycine Glucuronide [cytosol] + H+ [cytosol]. Glucuronate transport in via proton symport 4-Aminobenzoylglycine Glucuronide, no gene assigned.
- 4-Aminobenzoylglycine [cytosol] => 4-Aminobenzoylglycine [extracellular space]. beta-glucuronidase reaction product export 4-Aminobenzoylglycine, no gene assigned.
- Arbutin [extracellular space] + Phosphoenolpyruvate [cytosol] => Arbutin 6-phosphate [cytosol] + Pyruvate [cytosol]. arbutin transport via PEP:Pyr PTS, encoded by (SAG0166_RS0109050 or SAG0166_RS0107245) and unknown gene and (SAG0166_RS0109050 or SAG0166_RS0107245) and (SAG0166_RS0107245 or SAG0166_RS0109050) and SAG0166_RS0109210. MetaNetX MNXR27756.
- L-arabinose [extracellular space] + ATP [cytosol] + H2O [cytosol] => ADP [cytosol] + L-arabinose [cytosol] + H+ [cytosol] + phosphate [cytosol]. L-arabinose transport via ABC system (EC 3.6.3.17), encoded by (SAG0166_RS0107725 and unknown genes or SAG0166_RS0104490. MetaNetX MNXR774.
- L-arginine [extracellular space] + ATP [cytosol] + H2O [cytosol] => ADP [cytosol] + L-arginine [cytosol] + H+ [cytosol] + phosphate [cytosol]. L-arginine transport via ABC system (EC 3.6.3.21), encoded by 1154881.3.359_30.peg. MetaNetX MNXR785.
- L-arginine [extracellular space] + Ornithine [cytosol] <=> L-arginine [cytosol] + Ornithine [extracellular space]. Y+Lat2 Utilized Transport, encoded by 1154881.3.622.peg or 1154881.3.688.peg. MetaNetX MNXR30738.
- L-arginine [extracellular space] + H+ [extracellular space] => L-arginine [cytosol] + H+ [cytosol]. L arginine transport in via proton symport, no gene assigned. MetaNetX MNXR786.
- Arsenobetaine [extracellular space] + ATP [cytosol] + H2O [cytosol] => ADP [cytosol] + Arsenobetaine [cytosol] + H+ [cytosol] + phosphate [cytosol]. arsenobetaine transport in via ABC system, encoded by SAG0166_RS0104160 and SAG0166_RS0104165 and SAG0166_RS0104160. MetaNetX MNXR79898.
- L-asparagine [extracellular space] + H+ [extracellular space] <=> L-asparagine [cytosol] + H+ [cytosol]. L-asparagine reversible transport via proton symport, no gene assigned. MetaNetX MNXR849.
- L-aspartate [extracellular space] + H+ [extracellular space] <=> L-aspartate [cytosol] + H+ [cytosol]. L-aspartate reversible transport via proton symport, no gene assigned. MetaNetX MNXR873.
- atorvastatin-acid [cytosol] => atorvastatin-acid [extracellular space]. beta-glucuronidase reaction product export atorvastatin-acid, no gene assigned.
- atorvastatin-acyl-glucuronide / G2 [extracellular space] + H+ [extracellular space] => atorvastatin-acyl-glucuronide / G2 [cytosol] + H+ [cytosol]. Glucuronate transport in via proton symport atorvastatin-acyl-glucuronide / G2, no gene assigned.
- atorvastatin-ether-glucuronide -G1 [extracellular space] + H+ [extracellular space] => atorvastatin-ether-glucuronide -G1 [cytosol] + H+ [cytosol]. Glucuronate transport in via proton symport atorvastatin-ether-glucuronide -G1, no gene assigned.
- atorvastatin-lactone-ether-glucuronide / G3 [extracellular space] + H+ [extracellular space] => atorvastatin-lactone-ether-glucuronide / G3 [cytosol] + H+ [cytosol]. Glucuronate transport in via proton symport atorvastatin-lactone-ether-glucuronide / G3, no gene assigned.
- atorvastatin-lactone [cytosol] => atorvastatin-lactone [extracellular space]. beta-glucuronidase reaction product export atorvastatin-lactone, no gene assigned.
- Bis-(P-Hydroxy-Phenyl)-Pyridyl-2-Methane Glucuronide [extracellular space] + H+ [extracellular space] => Bis-(P-Hydroxy-Phenyl)-Pyridyl-2-Methane Glucuronide [cytosol] + H+ [cytosol]. Glucuronate transport in via proton symport Bis-(P-Hydroxy-Phenyl)-Pyridyl-2-Methane Glucuronide, no gene assigned.
- (Bis-(P-Hydroxyphenyl)-Pyridyl-2-Methane [cytosol] => (Bis-(P-Hydroxyphenyl)-Pyridyl-2-Methane [extracellular space]. beta-glucuronidase reaction product export (Bis-(P-Hydroxyphenyl)-Pyridyl-2-Methane, no gene assigned.
- BILR 355 [cytosol] => BILR 355 [extracellular space]. beta-glucuronidase reaction product export BILR 355, no gene assigned.
- BILR M10 [extracellular space] + H+ [extracellular space] => BILR M10 [cytosol] + H+ [cytosol]. Glucuronate transport in via proton symport BILR M10, no gene assigned.
- BILR M12 [extracellular space] + H+ [extracellular space] => BILR M12 [cytosol] + H+ [cytosol]. Glucuronate transport in via proton symport BILR M12, no gene assigned.
- BILR M14 [cytosol] => BILR M14 [extracellular space]. beta-glucuronidase reaction product export BILR M14, no gene assigned.
- BILR M15 [extracellular space] + H+ [extracellular space] => BILR M15 [cytosol] + H+ [cytosol]. Glucuronate transport in via proton symport BILR M15, no gene assigned.
- BILR M16 [extracellular space] + H+ [extracellular space] => BILR M16 [cytosol] + H+ [cytosol]. Glucuronate transport in via proton symport BILR M16, no gene assigned.
- BILR M7 [cytosol] => BILR M7 [extracellular space]. beta-glucuronidase reaction product export BILR M7, no gene assigned.
- Bosentan Glucuronide [extracellular space] + H+ [extracellular space] => Bosentan Glucuronide [cytosol] + H+ [cytosol]. Glucuronate transport in via proton symport Bosentan Glucuronide, no gene assigned.
- Bosentan [cytosol] => Bosentan [extracellular space]. beta-glucuronidase reaction product export Bosentan, no gene assigned.
- ATP [cytosol] + Biotin [extracellular space] + H2O [cytosol] => ADP [cytosol] + Biotin [cytosol] + H+ [cytosol] + phosphate [cytosol]. Biotin transport via ABC system, encoded by 1154881.3.1557_16.peg. MetaNetX MNXR27598.
- Benzoic Acid Glucuronide [extracellular space] + H+ [extracellular space] => Benzoic Acid Glucuronide [cytosol] + H+ [cytosol]. Glucuronate transport in via proton symport Benzoic Acid Glucuronide, no gene assigned.
- benzoate [cytosol] => benzoate [extracellular space]. beta-glucuronidase reaction product export Benzoate, no gene assigned.
- S-carboxy ibuprofen glucuronide [extracellular space] + H+ [extracellular space] => S-carboxy ibuprofen glucuronide [cytosol] + H+ [cytosol]. Glucuronate transport in via proton symport (in),S-carboxy ibuprofen glucuronide, no gene assigned.
- S-carboxy ibuprofen [cytosol] => S-carboxy ibuprofen [extracellular space]. beta-glucuronidase reaction product export,S-carboxy ibuprofen, no gene assigned.
- calcium(2+) [extracellular space] + H+ [cytosol] => calcium(2+) [cytosol] + H+ [extracellular space]. Calcium transport via proton antiport, irreversible, no gene assigned. MetaNetX MNXR1036.
- Carbamazepine Glucuronide [extracellular space] + H+ [extracellular space] => Carbamazepine Glucuronide [cytosol] + H+ [cytosol]. Glucuronate transport in via proton symport Carbamazepine Glucuronide, no gene assigned.
- Carbamazepine [cytosol] => Carbamazepine [extracellular space]. beta-glucuronidase reaction product export Carbamazepine, no gene assigned.
- CD6168 Glucuronide [extracellular space] + H+ [extracellular space] => CD6168 Glucuronide [cytosol] + H+ [cytosol]. Glucuronate transport in via proton symport CD6168 Glucuronide, no gene assigned.
- CD6168 [cytosol] => CD6168 [extracellular space]. beta-glucuronidase reaction product export CD6168, no gene assigned.
- cellobiose [extracellular space] + Phosphoenolpyruvate [cytosol] => 6-Phospho-beta-D-glucosyl-(1,4)-D-glucose [cytosol] + Pyruvate [cytosol]. cellobiose transport via PEPPyr PTS, encoded by (SAG0166_RS0107015 and SAG0166_RS0107025) or SAG0166_RS0107020. MetaNetX MNXR66727.
- ATP [cytosol] + L-cysteinylglycine [extracellular space] + H2O [cytosol] => ADP [cytosol] + L-cysteinylglycine [cytosol] + H+ [cytosol] + phosphate [cytosol]. L-cysteinylglycine transport via ABC system, encoded by SAG0166_RS0101720 or (SAG0166_RS0101730 or SAG0166_RS0105180) or (SAG0166_RS0101725 or SAG0166_RS0105185) or (SAG0166_RS0110025 or SAG0166_RS0101740). MetaNetX MNXR1130.
- Chloramphenicol 3-Glucuronide [extracellular space] + H+ [extracellular space] => Chloramphenicol 3-Glucuronide [cytosol] + H+ [cytosol]. Glucuronate transport in via proton symport Chloramphenicol 3-Glucuronide, no gene assigned.
- ATP [cytosol] + Choline [extracellular space] + H2O [cytosol] => ADP [cytosol] + Choline [cytosol] + H+ [cytosol] + phosphate [cytosol]. choline transport via ABC system, encoded by SAG0166_RS0102390 and SAG0166_RS0102405 and SAG0166_RS0102395 and SAG0166_RS0102400. MetaNetX MNXR1145.
- ATP [cytosol] + Choline sulfate [extracellular space] + H2O [cytosol] => ADP [cytosol] + Choline sulfate [cytosol] + H+ [cytosol] + phosphate [cytosol]. Choline ABC transport, encoded by SAG0166_RS0102400 and SAG0166_RS0102395 and SAG0166_RS0102390 and SAG0166_RS0102405. MetaNetX MNXR1157.
- Carboxycelecoxib Glucuronide [extracellular space] + H+ [extracellular space] => Carboxycelecoxib Glucuronide [cytosol] + H+ [cytosol]. Glucuronate transport in via proton symport Carboxycelecoxib Glucuronide, no gene assigned.
- Carboxycelecoxib [cytosol] => Carboxycelecoxib [extracellular space]. beta-glucuronidase reaction product export Carboxycelecoxib, no gene assigned.
- Celecoxib Glucuronide [extracellular space] + H+ [extracellular space] => Celecoxib Glucuronide [cytosol] + H+ [cytosol]. Glucuronate transport in via proton symport Celecoxib Glucuronide, no gene assigned.
- Celecoxib [cytosol] => Celecoxib [extracellular space]. beta-glucuronidase reaction product export Celecoxib, no gene assigned.
- Clopidogrel Carboxylic Acid [cytosol] => Clopidogrel Carboxylic Acid [extracellular space]. beta-glucuronidase reaction product export Clopidogrel Carboxylic Acid, no gene assigned.
- Clopidogrel Acyl-Beta-D-Glucuronide [extracellular space] + H+ [extracellular space] => Clopidogrel Acyl-Beta-D-Glucuronide [cytosol] + H+ [cytosol]. Glucuronate transport in via proton symport Clopidogrel Acyl-Beta-D-Glucuronide, no gene assigned.
- CO2 [extracellular space] <=> CO2 [cytosol]. CO2 Transporter via Diffusion, no gene assigned. MetaNetX MNXR96810.
- Co2+ [cytosol] <=> Co2+ [extracellular space]. cobalt transport in/out via permease (no H+), encoded by SAG0166_RS0101160 or SAG0166_RS0100120 or SAG0166_RS0107785. MetaNetX MNXR82021.
- ATP [cytosol] + L-Carnitine [extracellular space] + H2O [cytosol] => ADP [cytosol] + L-Carnitine [cytosol] + H+ [cytosol] + phosphate [cytosol]. L-carnitine transport via ABC system, encoded by SAG0166_RS0102395 and SAG0166_RS0102400 and SAG0166_RS0102390 and SAG0166_RS0102405. MetaNetX MNXR93923.
- cerivastatin-M1 [cytosol] => cerivastatin-M1 [extracellular space]. beta-glucuronidase reaction product export cerivastatin-M1, no gene assigned.
- cerivastatin-M23 [cytosol] => cerivastatin-M23 [extracellular space]. beta-glucuronidase reaction product export cerivastatin-M23, no gene assigned.
- ATP [cytosol] + crotonobetaine [extracellular space] + H2O [cytosol] => ADP [cytosol] + crotonobetaine [cytosol] + H+ [cytosol] + phosphate [cytosol]. Crotono-betaine ABC transport, encoded by SAG0166_RS0104160 and SAG0166_RS0104165 and SAG0166_RS0104160. MetaNetX MNXR1315.
- cerivastatin-M1-glucuronide [extracellular space] + H+ [extracellular space] => cerivastatin-M1-glucuronide [cytosol] + H+ [cytosol]. Glucuronate transport in via proton symport cerivastatin-M1-glucuronide, no gene assigned.
- cerivastatin-M23-glucuronide [extracellular space] + H+ [extracellular space] => cerivastatin-M23-glucuronide [cytosol] + H+ [cytosol]. Glucuronate transport in via proton symport cerivastatin-M23-glucuronide, no gene assigned.
- ATP [cytosol] + L-cysteine [extracellular space] + H2O [cytosol] => ADP [cytosol] + L-cysteine [cytosol] + H+ [cytosol] + phosphate [cytosol]. L-cysteine transport via ABC system (EC 3.6.3.21), encoded by 1154881.3.1420_20.peg or 1154881.3.1421_19.peg or 1154881.3.166_19.peg. MetaNetX MNXR1366.
- Deaminated Amiodarone Glucuronide (M14) [extracellular space] + H+ [extracellular space] => Deaminated Amiodarone Glucuronide (M14) [cytosol] + H+ [cytosol]. Glucuronate transport in via proton symport Deaminated Amiodarone Glucuronide (M14), no gene assigned.
- Deaminated Amiodarone (M5) [cytosol] => Deaminated Amiodarone (M5) [extracellular space]. beta-glucuronidase reaction product export Deaminated Amiodarone (M5), no gene assigned.
- Diacetyl [cytosol] + H+ [extracellular space] => Diacetyl [extracellular space] + H+ [cytosol]. diacetyl transport out via proton antiport, no gene assigned.
- meso-2,6-Diaminoheptanedioate [extracellular space] + ATP [cytosol] + H2O [cytosol] => meso-2,6-Diaminoheptanedioate [cytosol] + ADP [cytosol] + H+ [cytosol] + phosphate [cytosol]. M-diaminopimelic acid ABC transport, no gene assigned. MetaNetX MNXR1433.

Subsystem: Transport, extracellular